One subsystem of iRC1080_updated (Total-RD/BioModTool), a genome-scale metabolic model of an organism or community that the file does not name: 348 reactions and 49 genes (part 1 of 4).

1. glycerol-3-phosphate acyltransferase (C16:0), EC 2.3.1.15
   Glycerol 3-phosphate + Palmitoyl-ACP (n-C16:0ACP) → 1-hexadecanoyl-sn-glycerol 3-phosphate + acyl carrier protein  (chloroplast)
   Genes: CRv4_Au5.s13.g4608.t1 and CRv4_Au5.s2.g9657.t1

2. 1-hexadecanoyl-sn-glycerol 3-phosphate O-acyltransferase ((9Z)-C18:1) (ACP substrate)
   1-hexadecanoyl-sn-glycerol 3-phosphate + cis-octadec-9-enoyl-[acyl-carrier protein] ((9Z)-n-C18:1) → acyl carrier protein + 1-hexadecanoyl,2-(9Z)-octadecenoyl-sn-glycerol 3-phosphate  (chloroplast)
   Genes: CRv4_Au5.s13.g4608.t1 and CRv4_Au5.s2.g9504.t1

3. phosphatidate phosphatase (16:0/18:1(9Z)), chloroplast
   H2O + 1-hexadecanoyl,2-(9Z)-octadecenoyl-sn-glycerol 3-phosphate → 1,2-Diacyl-sn-glycerol (1-hexadecanoyl,2-(9Z)-octadecenoyl, 16:0/18:1(9Z)) + Phosphate  (chloroplast)
   Genes: CRv4_Au5.s5.g11963.t1 or CRv4_Au5.s5.g12146.t1

4. diacylglycerol kinase (16:0/18:1(9Z)), chloroplast
   1,2-Diacyl-sn-glycerol (1-hexadecanoyl,2-(9Z)-octadecenoyl, 16:0/18:1(9Z)) + ATP → ADP + H+ + 1-hexadecanoyl,2-(9Z)-octadecenoyl-sn-glycerol 3-phosphate  (chloroplast)
   Genes: CRv4_Au5.s7.g13684.t1

5. 1-hexadecanoyl-sn-glycerol 3-phosphate O-acyltransferase (n-C16:0) (ACP substrate), EC 2.3.1.51
   1-hexadecanoyl-sn-glycerol 3-phosphate + Palmitoyl-ACP (n-C16:0ACP) → acyl carrier protein + 1,2-dihexadecanoyl-sn-glycerol 3-phosphate  (chloroplast)
   Genes: CRv4_Au5.s13.g4608.t1 and CRv4_Au5.s2.g9504.t1

6. Phosphatidate phosphatase (n-C16:0), EC 3.1.3.4
   H2O + 1,2-dihexadecanoyl-sn-glycerol 3-phosphate → 1,2-Diacyl-sn-glycerol (dihexadecanoyl, n-C16:0) + Phosphate  (chloroplast)
   Genes: CRv4_Au5.s5.g11963.t1 or CRv4_Au5.s5.g12146.t1

7. diacylglycerol kinase (n-C16:0), EC 2.7.1.107
   1,2-Diacyl-sn-glycerol (dihexadecanoyl, n-C16:0) + ATP → ADP + H+ + 1,2-dihexadecanoyl-sn-glycerol 3-phosphate  (chloroplast)
   Genes: CRv4_Au5.s7.g13684.t1

8. sulfolipid synthase (16:0/16:0)
   1,2-Diacyl-sn-glycerol (dihexadecanoyl, n-C16:0) + UDP-6-sulfoquinovose → H+ + Sulfoquinovosyldiacylglycerol (dihexadecanoyl, n-C16:0) + UDP  (chloroplast)
   Genes: CRv4_Au5.s1.g1736.t1

9. glycerol-3-phosphate acyltransferase (C18:0), EC 2.3.1.15
   Glycerol 3-phosphate + Octadecanoyl-ACP (n-C18:0ACP) → 1-octadecanoyl-sn-glycerol 3-phosphate + acyl carrier protein  (chloroplast)
   Genes: CRv4_Au5.s13.g4608.t1 and CRv4_Au5.s2.g9657.t1

10. 1-octadecanoyl-sn-glycerol 3-phosphate O-acyltransferase ((9Z)-C18:1) (ACP substrate)
   1-octadecanoyl-sn-glycerol 3-phosphate + cis-octadec-9-enoyl-[acyl-carrier protein] ((9Z)-n-C18:1) → acyl carrier protein + 1-octadecanoyl,2-(9Z)-octadecenoyl-sn-glycerol 3-phosphate  (chloroplast)
   Genes: CRv4_Au5.s13.g4608.t1 and CRv4_Au5.s2.g9504.t1

11. phosphatidate phosphatase (18:0/18:1(9Z)), chloroplast
   H2O + 1-octadecanoyl,2-(9Z)-octadecenoyl-sn-glycerol 3-phosphate → 1,2-Diacyl-sn-glycerol (1-octadecanoyl,2-(9Z)-octadecenoyl, 18:0/18:1(9Z)) + Phosphate  (chloroplast)
   Genes: CRv4_Au5.s5.g11963.t1 or CRv4_Au5.s5.g12146.t1

12. diacylglycerol kinase (18:0/18:1(9Z)), chloroplast
   1,2-Diacyl-sn-glycerol (1-octadecanoyl,2-(9Z)-octadecenoyl, 18:0/18:1(9Z)) + ATP → ADP + H+ + 1-octadecanoyl,2-(9Z)-octadecenoyl-sn-glycerol 3-phosphate  (chloroplast)
   Genes: CRv4_Au5.s7.g13684.t1

13. glycerol-3-phosphate acyltransferase ((9Z)-C18:1)
   Glycerol 3-phosphate + cis-octadec-9-enoyl-[acyl-carrier protein] ((9Z)-n-C18:1) → 1-octadec-9-enoyl-sn-glycerol 3-phosphate + acyl carrier protein  (chloroplast)
   Genes: CRv4_Au5.s13.g4608.t1 and CRv4_Au5.s2.g9657.t1

14. 1-octadec-9-enoyl-sn-glycerol 3-phosphateO-acyltransferase (n-C16:0) (ACP substrate)
   1-octadec-9-enoyl-sn-glycerol 3-phosphate + Palmitoyl-ACP (n-C16:0ACP) → acyl carrier protein + 1-(9Z)-octadecenoyl,2-hexadecanoyl-sn-glycerol 3-phosphate  (chloroplast)
   Genes: CRv4_Au5.s13.g4608.t1 and CRv4_Au5.s2.g9504.t1

15. phosphatidate phosphatase (18:1(9Z)/16:0)
   H2O + 1-(9Z)-octadecenoyl,2-hexadecanoyl-sn-glycerol 3-phosphate → 1,2-Diacyl-sn-glycerol (1-(9Z)-octadecenoyl,2-hexadecanoyl, 18:1(9Z)/16:0) + Phosphate  (chloroplast)
   Genes: CRv4_Au5.s5.g11963.t1 or CRv4_Au5.s5.g12146.t1

16. diacylglycerol kinase (18:1(9Z)/16:0)
   1,2-Diacyl-sn-glycerol (1-(9Z)-octadecenoyl,2-hexadecanoyl, 18:1(9Z)/16:0) + ATP → ADP + H+ + 1-(9Z)-octadecenoyl,2-hexadecanoyl-sn-glycerol 3-phosphate  (chloroplast)
   Genes: CRv4_Au5.s7.g13684.t1

17. monogalactosyldiacylglycerol synthase (18:1(9Z)/16:0)
   1,2-Diacyl-sn-glycerol (1-(9Z)-octadecenoyl,2-hexadecanoyl, 18:1(9Z)/16:0) + UDP-galactose → H+ + Monogalactosyldiacylglycerol (1-(9Z)-octadecenoyl,2-hexadecanoyl, 18:1(9Z)/16:0) + UDP  (chloroplast)
   Genes: CRv4_Au5.s13.g4766.t1

18. digalactosyldiacylglycerol synthase (18:1(9Z)/16:0)
   Monogalactosyldiacylglycerol (1-(9Z)-octadecenoyl,2-hexadecanoyl, 18:1(9Z)/16:0) + UDP-galactose → Digalactosyldiacylglycerol (1-(9Z)-octadecenoyl,2-hexadecanoyl, 18:1(9Z)/16:0) + H+ + UDP  (chloroplast)
   Genes: CRv4_Au5.s13.g4734.t1

19. digalatcosyldiacylglycerol palmitate delta7-desaturase (18:1(9Z)/16:1(7Z))
   Digalactosyldiacylglycerol (1-(9Z)-octadecenoyl,2-hexadecanoyl, 18:1(9Z)/16:0) + Oxidized ferredoxin + 4 NADPH + O2 → Digalactosyldiacylglycerol (1-(9Z)-octadecenoyl,2-(7Z)-hexadecenoyl, 18:1(9Z)/16:1(7Z)) + Reduced ferredoxin + 2 H2O + 4 NADP+  (chloroplast)
   Genes: (CRv4_Au5.s13.g4871.t1 and CRv4_Au5.s16.g6229.t1) or (CRv4_Au5.s13.g4871.t1 and CRv4_Au5.s17.g7064.t1) or (CRv4_Au5.s13.g4871.t1 and CRv4_Au5.s3.g10824.t1) or (CRv4_Au5.s13.g4871.t1 and CRv4_Au5.s6.g13523.t1) or (CRv4_Au5.s13.g4871.t1 and CRv4_Au5.s7.g14133.t1) or (CRv4_Au5.s9.g15418.t1 and CRv4_Au5.s16.g6229.t1) or (CRv4_Au5.s9.g15418.t1 and CRv4_Au5.s17.g7064.t1) or (CRv4_Au5.s9.g15418.t1 and CRv4_Au5.s3.g10824.t1) or (CRv4_Au5.s9.g15418.t1 and CRv4_Au5.s6.g13523.t1) or (CRv4_Au5.s9.g15418.t1 and CRv4_Au5.s7.g14133.t1)

20. digalactosyl-diacylglycerol galactohydrolase (18:1(9Z)/16:1(7Z))
   Digalactosyldiacylglycerol (1-(9Z)-octadecenoyl,2-(7Z)-hexadecenoyl, 18:1(9Z)/16:1(7Z)) + H2O → D-Galactose + Monogalactosyldiacylglycerol (1-(9Z)-octadecenoyl,2-(7Z)-hexadecenoyl, 18:1(9Z)/16:1(7Z))  (chloroplast)
   Genes: CRv4_Au5.s1.g1496.t1

21. omega-6 desaturase (18:1(9Z)/16:2(7Z,10Z)) (MGDG)
   Oxidized ferredoxin + Monogalactosyldiacylglycerol (1-(9Z)-octadecenoyl,2-(7Z)-hexadecenoyl, 18:1(9Z)/16:1(7Z)) + 4 NADPH + O2 → Reduced ferredoxin + 2 H2O + Monogalactosyldiacylglycerol (1-(9Z)-octadecenoyl,2-(7Z,10Z)-hexadecadienoyl, 18:1(9Z)/16:2(7Z,10Z)) + 4 NADP+  (chloroplast)
   Genes: (CRv4_Au5.s13.g4871.t1 and CRv4_Au5.s16.g6229.t1) or (CRv4_Au5.s13.g4871.t1 and CRv4_Au5.s17.g7064.t1) or (CRv4_Au5.s13.g4871.t1 and CRv4_Au5.s3.g10824.t1) or (CRv4_Au5.s13.g4871.t1 and CRv4_Au5.s6.g13523.t1) or (CRv4_Au5.s13.g4871.t1 and CRv4_Au5.s7.g14133.t1)

22. omega-3 desaturase (18:1(9Z)/16:3(7Z,10Z,13Z)) (MGDG)
   Oxidized ferredoxin + Monogalactosyldiacylglycerol (1-(9Z)-octadecenoyl,2-(7Z,10Z)-hexadecadienoyl, 18:1(9Z)/16:2(7Z,10Z)) + 4 NADPH + O2 → Reduced ferredoxin + 2 H2O + Monogalactosyldiacylglycerol (1-(9Z)-octadecenoyl,2-(7Z,10Z,13Z)-hexadecatrienoyl, 18:1(9Z)/16:3(7Z,10Z,13Z)) + 4 NADP+  (chloroplast)
   Genes: (CRv4_Au5.s1.g1737.t1 and CRv4_Au5.s16.g6229.t1) or (CRv4_Au5.s1.g1737.t1 and CRv4_Au5.s17.g7064.t1) or (CRv4_Au5.s1.g1737.t1 and CRv4_Au5.s3.g10824.t1) or (CRv4_Au5.s1.g1737.t1 and CRv4_Au5.s6.g13523.t1) or (CRv4_Au5.s1.g1737.t1 and CRv4_Au5.s7.g14133.t1)

23. monogalatcosyldiacylglycerol 16-carbon delta4-desaturase (18:1(9Z)/16:4(4Z,7Z,10Z,13Z))
   Oxidized ferredoxin + Monogalactosyldiacylglycerol (1-(9Z)-octadecenoyl,2-(7Z,10Z,13Z)-hexadecatrienoyl, 18:1(9Z)/16:3(7Z,10Z,13Z)) + 4 NADPH + O2 → Reduced ferredoxin + 2 H2O + Monogalactosyldiacylglycerol (1-(9Z)-octadecenoyl,2-(4Z,7Z,10Z,13Z)-hexadecatetraenoyl, 18:1(9Z)/16:4(4Z,7Z,10Z,13Z)) + 4 NADP+  (chloroplast)
   Genes: CRv4_Au5.s16.g6229.t1 or CRv4_Au5.s17.g7064.t1 or CRv4_Au5.s3.g10824.t1 or CRv4_Au5.s6.g13523.t1 or CRv4_Au5.s7.g14133.t1

24. omega-6 desaturase (18:2(9Z,12Z)/16:4(4Z,7Z,10Z,13Z))
   Oxidized ferredoxin + Monogalactosyldiacylglycerol (1-(9Z)-octadecenoyl,2-(4Z,7Z,10Z,13Z)-hexadecatetraenoyl, 18:1(9Z)/16:4(4Z,7Z,10Z,13Z)) + 4 NADPH + O2 → Reduced ferredoxin + 2 H2O + Monogalactosyldiacylglycerol (1-(9Z,12Z)-octadecadienoyl,2-(4Z,7Z,10Z,13Z)-hexadecatetraenoyl, 18:2(9Z,12Z)/16:4(4Z,7Z,10Z,13Z)) + 4 NADP+  (chloroplast)
   Genes: (CRv4_Au5.s13.g4871.t1 and CRv4_Au5.s16.g6229.t1) or (CRv4_Au5.s13.g4871.t1 and CRv4_Au5.s17.g7064.t1) or (CRv4_Au5.s13.g4871.t1 and CRv4_Au5.s3.g10824.t1) or (CRv4_Au5.s13.g4871.t1 and CRv4_Au5.s6.g13523.t1) or (CRv4_Au5.s13.g4871.t1 and CRv4_Au5.s7.g14133.t1)

25. omega-3 desaturase (18:3(9Z,12Z,15Z)/16:4(4Z,7Z,10Z,13Z)) (MGDG)
   Oxidized ferredoxin + Monogalactosyldiacylglycerol (1-(9Z,12Z)-octadecadienoyl,2-(4Z,7Z,10Z,13Z)-hexadecatetraenoyl, 18:2(9Z,12Z)/16:4(4Z,7Z,10Z,13Z)) + 4 NADPH + O2 → Reduced ferredoxin + 2 H2O + Monogalactosyldiacylglycerol (1-(9Z,12Z,15Z)-octadecatrienoyl,2-(4Z,7Z,10Z,13Z)-hexadecatetraenoyl, 18:3(9Z,12Z,15Z)/16:4(4Z,7Z,10Z,13Z)) + 4 NADP+  (chloroplast)
   Genes: (CRv4_Au5.s1.g1737.t1 and CRv4_Au5.s16.g6229.t1) or (CRv4_Au5.s1.g1737.t1 and CRv4_Au5.s17.g7064.t1) or (CRv4_Au5.s1.g1737.t1 and CRv4_Au5.s3.g10824.t1) or (CRv4_Au5.s1.g1737.t1 and CRv4_Au5.s6.g13523.t1) or (CRv4_Au5.s1.g1737.t1 and CRv4_Au5.s7.g14133.t1)

26. omega-6 desaturase (18:2(9Z,12Z)/16:3(7Z,10Z,13Z)) (MGDG)
   Oxidized ferredoxin + Monogalactosyldiacylglycerol (1-(9Z)-octadecenoyl,2-(7Z,10Z,13Z)-hexadecatrienoyl, 18:1(9Z)/16:3(7Z,10Z,13Z)) + 4 NADPH + O2 → Reduced ferredoxin + 2 H2O + Monogalactosyldiacylglycerol (1-(9Z,12Z)-octadecadienoyl,2-(7Z,10Z,13Z)-hexadecatrienoyl, 18:2(9Z,12Z)/16:3(7Z,10Z,13Z)) + 4 NADP+  (chloroplast)
   Genes: (CRv4_Au5.s13.g4871.t1 and CRv4_Au5.s16.g6229.t1) or (CRv4_Au5.s13.g4871.t1 and CRv4_Au5.s17.g7064.t1) or (CRv4_Au5.s13.g4871.t1 and CRv4_Au5.s3.g10824.t1) or (CRv4_Au5.s13.g4871.t1 and CRv4_Au5.s6.g13523.t1) or (CRv4_Au5.s13.g4871.t1 and CRv4_Au5.s7.g14133.t1)

27. monogalatcosyldiacylglycerol 16-carbon delta4-desaturase (18:2(9Z,12Z)/16:4(4Z,7Z,10Z,13Z))
   Oxidized ferredoxin + Monogalactosyldiacylglycerol (1-(9Z,12Z)-octadecadienoyl,2-(7Z,10Z,13Z)-hexadecatrienoyl, 18:2(9Z,12Z)/16:3(7Z,10Z,13Z)) + 4 NADPH + O2 → Reduced ferredoxin + 2 H2O + Monogalactosyldiacylglycerol (1-(9Z,12Z)-octadecadienoyl,2-(4Z,7Z,10Z,13Z)-hexadecatetraenoyl, 18:2(9Z,12Z)/16:4(4Z,7Z,10Z,13Z)) + 4 NADP+  (chloroplast)
   Genes: CRv4_Au5.s16.g6229.t1 or CRv4_Au5.s17.g7064.t1 or CRv4_Au5.s3.g10824.t1 or CRv4_Au5.s6.g13523.t1 or CRv4_Au5.s7.g14133.t1

28. omega-3 desaturase (18:3(9Z,12Z,15Z)/16:3(7Z,10Z,13Z)) (MGDG)
   Oxidized ferredoxin + Monogalactosyldiacylglycerol (1-(9Z,12Z)-octadecadienoyl,2-(7Z,10Z,13Z)-hexadecatrienoyl, 18:2(9Z,12Z)/16:3(7Z,10Z,13Z)) + 4 NADPH + O2 → Reduced ferredoxin + 2 H2O + Monogalactosyldiacylglycerol (1-(9Z,12Z,15Z)-octadecatrienoyl,2-(7Z,10Z,13Z)-hexadecatrienoyl, 18:3(9Z,12Z,15Z)/16:3(7Z,10Z,13Z)) + 4 NADP+  (chloroplast)
   Genes: (CRv4_Au5.s1.g1737.t1 and CRv4_Au5.s16.g6229.t1) or (CRv4_Au5.s1.g1737.t1 and CRv4_Au5.s17.g7064.t1) or (CRv4_Au5.s1.g1737.t1 and CRv4_Au5.s3.g10824.t1) or (CRv4_Au5.s1.g1737.t1 and CRv4_Au5.s6.g13523.t1) or (CRv4_Au5.s1.g1737.t1 and CRv4_Au5.s7.g14133.t1)

29. omega-3 desaturase (18:3(9Z,12Z,15Z)/16:4(4Z,7Z,10Z,13Z)) (MGDG)
   Oxidized ferredoxin + Monogalactosyldiacylglycerol (1-(9Z,12Z,15Z)-octadecatrienoyl,2-(7Z,10Z,13Z)-hexadecatrienoyl, 18:3(9Z,12Z,15Z)/16:3(7Z,10Z,13Z)) + 4 NADPH + O2 → Reduced ferredoxin + 2 H2O + Monogalactosyldiacylglycerol (1-(9Z,12Z,15Z)-octadecatrienoyl,2-(4Z,7Z,10Z,13Z)-hexadecatetraenoyl, 18:3(9Z,12Z,15Z)/16:4(4Z,7Z,10Z,13Z)) + 4 NADP+  (chloroplast)
   Genes: (CRv4_Au5.s1.g1737.t1 and CRv4_Au5.s16.g6229.t1) or (CRv4_Au5.s1.g1737.t1 and CRv4_Au5.s17.g7064.t1) or (CRv4_Au5.s1.g1737.t1 and CRv4_Au5.s3.g10824.t1) or (CRv4_Au5.s1.g1737.t1 and CRv4_Au5.s6.g13523.t1) or (CRv4_Au5.s1.g1737.t1 and CRv4_Au5.s7.g14133.t1)

30. omega-6 desaturase (18:2(9Z,12Z)/16:2(7Z,10Z)) (MGDG)
   Oxidized ferredoxin + Monogalactosyldiacylglycerol (1-(9Z)-octadecenoyl,2-(7Z,10Z)-hexadecadienoyl, 18:1(9Z)/16:2(7Z,10Z)) + 4 NADPH + O2 → Reduced ferredoxin + 2 H2O + Monogalactosyldiacylglycerol (1-(9Z,12Z)-octadecadienoyl,2-(7Z,10Z)-hexadecadienoyl, 18:2(9Z,12Z)/16:2(7Z,10Z)) + 4 NADP+  (chloroplast)
   Genes: (CRv4_Au5.s13.g4871.t1 and CRv4_Au5.s16.g6229.t1) or (CRv4_Au5.s13.g4871.t1 and CRv4_Au5.s17.g7064.t1) or (CRv4_Au5.s13.g4871.t1 and CRv4_Au5.s3.g10824.t1) or (CRv4_Au5.s13.g4871.t1 and CRv4_Au5.s6.g13523.t1) or (CRv4_Au5.s13.g4871.t1 and CRv4_Au5.s7.g14133.t1)

31. monogalatcosyldiacylglycerol 16-carbon delta4-desaturase (18:2(9Z,12Z)/16:3(4Z,7Z,10Z))
   Oxidized ferredoxin + Monogalactosyldiacylglycerol (1-(9Z,12Z)-octadecadienoyl,2-(7Z,10Z)-hexadecadienoyl, 18:2(9Z,12Z)/16:2(7Z,10Z)) + 4 NADPH + O2 → Reduced ferredoxin + 2 H2O + Monogalactosyldiacylglycerol (1-(9Z,12Z)-octadecadienoyl,2-(4Z,7Z,10Z)-hexadecatrienoyl, 18:2(9Z,12Z)/16:3(4Z,7Z,10Z)) + 4 NADP+  (chloroplast)
   Genes: CRv4_Au5.s16.g6229.t1 or CRv4_Au5.s17.g7064.t1 or CRv4_Au5.s3.g10824.t1 or CRv4_Au5.s6.g13523.t1 or CRv4_Au5.s7.g14133.t1

32. omega-3 desaturase (18:2(9Z,12Z)/16:4(4Z,7Z,10Z,13Z))
   Oxidized ferredoxin + Monogalactosyldiacylglycerol (1-(9Z,12Z)-octadecadienoyl,2-(4Z,7Z,10Z)-hexadecatrienoyl, 18:2(9Z,12Z)/16:3(4Z,7Z,10Z)) + 4 NADPH + O2 → Reduced ferredoxin + 2 H2O + Monogalactosyldiacylglycerol (1-(9Z,12Z)-octadecadienoyl,2-(4Z,7Z,10Z,13Z)-hexadecatetraenoyl, 18:2(9Z,12Z)/16:4(4Z,7Z,10Z,13Z)) + 4 NADP+  (chloroplast)
   Genes: (CRv4_Au5.s1.g1737.t1 and CRv4_Au5.s16.g6229.t1) or (CRv4_Au5.s1.g1737.t1 and CRv4_Au5.s17.g7064.t1) or (CRv4_Au5.s1.g1737.t1 and CRv4_Au5.s3.g10824.t1) or (CRv4_Au5.s1.g1737.t1 and CRv4_Au5.s6.g13523.t1) or (CRv4_Au5.s1.g1737.t1 and CRv4_Au5.s7.g14133.t1)

33. omega-3 desaturase (18:3(9Z,12Z,15Z)/16:3(4Z,7Z,10Z)) (MGDG)
   Oxidized ferredoxin + Monogalactosyldiacylglycerol (1-(9Z,12Z)-octadecadienoyl,2-(4Z,7Z,10Z)-hexadecatrienoyl, 18:2(9Z,12Z)/16:3(4Z,7Z,10Z)) + 4 NADPH + O2 → Reduced ferredoxin + 2 H2O + Monogalactosyldiacylglycerol (1-(9Z,12Z,15Z)-octadecatrienoyl,2-(4Z,7Z,10Z)-hexadecatrienoyl, 18:3(9Z,12Z,15Z)/16:3(4Z,7Z,10Z)) + 4 NADP+  (chloroplast)
   Genes: (CRv4_Au5.s1.g1737.t1 and CRv4_Au5.s16.g6229.t1) or (CRv4_Au5.s1.g1737.t1 and CRv4_Au5.s17.g7064.t1) or (CRv4_Au5.s1.g1737.t1 and CRv4_Au5.s3.g10824.t1) or (CRv4_Au5.s1.g1737.t1 and CRv4_Au5.s6.g13523.t1) or (CRv4_Au5.s1.g1737.t1 and CRv4_Au5.s7.g14133.t1)

34. monogalatcosyldiacylglycerol 16-carbon delta4-desaturase (18:3(9Z,12Z,15Z)/16:4(4Z,7Z,10Z,13Z))
   Oxidized ferredoxin + Monogalactosyldiacylglycerol (1-(9Z,12Z,15Z)-octadecatrienoyl,2-(4Z,7Z,10Z)-hexadecatrienoyl, 18:3(9Z,12Z,15Z)/16:3(4Z,7Z,10Z)) + 4 NADPH + O2 → Reduced ferredoxin + 2 H2O + Monogalactosyldiacylglycerol (1-(9Z,12Z,15Z)-octadecatrienoyl,2-(4Z,7Z,10Z,13Z)-hexadecatetraenoyl, 18:3(9Z,12Z,15Z)/16:4(4Z,7Z,10Z,13Z)) + 4 NADP+  (chloroplast)
   Genes: CRv4_Au5.s16.g6229.t1 or CRv4_Au5.s17.g7064.t1 or CRv4_Au5.s3.g10824.t1 or CRv4_Au5.s6.g13523.t1 or CRv4_Au5.s7.g14133.t1

35. omega-3 desaturase (18:2(9Z,12Z)/16:3(7Z,10Z,13Z)) (MGDG)
   Oxidized ferredoxin + Monogalactosyldiacylglycerol (1-(9Z,12Z)-octadecadienoyl,2-(7Z,10Z)-hexadecadienoyl, 18:2(9Z,12Z)/16:2(7Z,10Z)) + 4 NADPH + O2 → Reduced ferredoxin + 2 H2O + Monogalactosyldiacylglycerol (1-(9Z,12Z)-octadecadienoyl,2-(7Z,10Z,13Z)-hexadecatrienoyl, 18:2(9Z,12Z)/16:3(7Z,10Z,13Z)) + 4 NADP+  (chloroplast)
   Genes: (CRv4_Au5.s1.g1737.t1 and CRv4_Au5.s16.g6229.t1) or (CRv4_Au5.s1.g1737.t1 and CRv4_Au5.s17.g7064.t1) or (CRv4_Au5.s1.g1737.t1 and CRv4_Au5.s3.g10824.t1) or (CRv4_Au5.s1.g1737.t1 and CRv4_Au5.s6.g13523.t1) or (CRv4_Au5.s1.g1737.t1 and CRv4_Au5.s7.g14133.t1)

36. omega-3 desaturase (18:3(9Z,12Z,15Z)/16:2(7Z,10Z)) (MGDG)
   Oxidized ferredoxin + Monogalactosyldiacylglycerol (1-(9Z,12Z)-octadecadienoyl,2-(7Z,10Z)-hexadecadienoyl, 18:2(9Z,12Z)/16:2(7Z,10Z)) + 4 NADPH + O2 → Reduced ferredoxin + 2 H2O + Monogalactosyldiacylglycerol (1-(9Z,12Z,15Z)-octadecatrienoyl,2-(7Z,10Z)-hexadecadienoyl, 18:3(9Z,12Z,15Z)/16:2(7Z,10Z)) + 4 NADP+  (chloroplast)
   Genes: (CRv4_Au5.s1.g1737.t1 and CRv4_Au5.s16.g6229.t1) or (CRv4_Au5.s1.g1737.t1 and CRv4_Au5.s17.g7064.t1) or (CRv4_Au5.s1.g1737.t1 and CRv4_Au5.s3.g10824.t1) or (CRv4_Au5.s1.g1737.t1 and CRv4_Au5.s6.g13523.t1) or (CRv4_Au5.s1.g1737.t1 and CRv4_Au5.s7.g14133.t1)

37. monogalatcosyldiacylglycerol 16-carbon delta4-desaturase (18:3(9Z,12Z,15Z)/16:3(4Z,7Z,10Z))
   Oxidized ferredoxin + Monogalactosyldiacylglycerol (1-(9Z,12Z,15Z)-octadecatrienoyl,2-(7Z,10Z)-hexadecadienoyl, 18:3(9Z,12Z,15Z)/16:2(7Z,10Z)) + 4 NADPH + O2 → Reduced ferredoxin + 2 H2O + Monogalactosyldiacylglycerol (1-(9Z,12Z,15Z)-octadecatrienoyl,2-(4Z,7Z,10Z)-hexadecatrienoyl, 18:3(9Z,12Z,15Z)/16:3(4Z,7Z,10Z)) + 4 NADP+  (chloroplast)
   Genes: CRv4_Au5.s16.g6229.t1 or CRv4_Au5.s17.g7064.t1 or CRv4_Au5.s3.g10824.t1 or CRv4_Au5.s6.g13523.t1 or CRv4_Au5.s7.g14133.t1

38. omega-3 desaturase (18:3(9Z,12Z,15Z)/16:3(7Z,10Z,13Z)) (MGDG)
   Oxidized ferredoxin + Monogalactosyldiacylglycerol (1-(9Z,12Z,15Z)-octadecatrienoyl,2-(7Z,10Z)-hexadecadienoyl, 18:3(9Z,12Z,15Z)/16:2(7Z,10Z)) + 4 NADPH + O2 → Reduced ferredoxin + 2 H2O + Monogalactosyldiacylglycerol (1-(9Z,12Z,15Z)-octadecatrienoyl,2-(7Z,10Z,13Z)-hexadecatrienoyl, 18:3(9Z,12Z,15Z)/16:3(7Z,10Z,13Z)) + 4 NADP+  (chloroplast)
   Genes: (CRv4_Au5.s1.g1737.t1 and CRv4_Au5.s16.g6229.t1) or (CRv4_Au5.s1.g1737.t1 and CRv4_Au5.s17.g7064.t1) or (CRv4_Au5.s1.g1737.t1 and CRv4_Au5.s3.g10824.t1) or (CRv4_Au5.s1.g1737.t1 and CRv4_Au5.s6.g13523.t1) or (CRv4_Au5.s1.g1737.t1 and CRv4_Au5.s7.g14133.t1)

39. omega-6 desaturase (18:2(9Z,12Z)/16:1(7Z)) (MGDG)
   Oxidized ferredoxin + Monogalactosyldiacylglycerol (1-(9Z)-octadecenoyl,2-(7Z)-hexadecenoyl, 18:1(9Z)/16:1(7Z)) + 4 NADPH + O2 → Reduced ferredoxin + 2 H2O + Monogalactosyldiacylglycerol (1-(9Z,12Z)-octadecadienoyl,2-(7Z)-hexadecenoyl, 18:2(9Z,12Z)/16:1(7Z)) + 4 NADP+  (chloroplast)
   Genes: (CRv4_Au5.s13.g4871.t1 and CRv4_Au5.s16.g6229.t1) or (CRv4_Au5.s13.g4871.t1 and CRv4_Au5.s17.g7064.t1) or (CRv4_Au5.s13.g4871.t1 and CRv4_Au5.s3.g10824.t1) or (CRv4_Au5.s13.g4871.t1 and CRv4_Au5.s6.g13523.t1) or (CRv4_Au5.s13.g4871.t1 and CRv4_Au5.s7.g14133.t1)

40. omega-6 desaturase (18:2(9Z,12Z)/16:2(7Z,10Z)) (MGDG)
   Oxidized ferredoxin + Monogalactosyldiacylglycerol (1-(9Z,12Z)-octadecadienoyl,2-(7Z)-hexadecenoyl, 18:2(9Z,12Z)/16:1(7Z)) + 4 NADPH + O2 → Reduced ferredoxin + 2 H2O + Monogalactosyldiacylglycerol (1-(9Z,12Z)-octadecadienoyl,2-(7Z,10Z)-hexadecadienoyl, 18:2(9Z,12Z)/16:2(7Z,10Z)) + 4 NADP+  (chloroplast)
   Genes: (CRv4_Au5.s13.g4871.t1 and CRv4_Au5.s16.g6229.t1) or (CRv4_Au5.s13.g4871.t1 and CRv4_Au5.s17.g7064.t1) or (CRv4_Au5.s13.g4871.t1 and CRv4_Au5.s3.g10824.t1) or (CRv4_Au5.s13.g4871.t1 and CRv4_Au5.s6.g13523.t1) or (CRv4_Au5.s13.g4871.t1 and CRv4_Au5.s7.g14133.t1)

41. omega-6 desaturase (18:1(9Z)/16:2(7Z,10Z)) (DGDG)
   Digalactosyldiacylglycerol (1-(9Z)-octadecenoyl,2-(7Z)-hexadecenoyl, 18:1(9Z)/16:1(7Z)) + Oxidized ferredoxin + 4 NADPH + O2 → Digalactosyldiacylglycerol (1-(9Z)-octadecenoyl,2-(7Z,10Z)-hexadecadienoyl, 18:1(9Z)/16:2(7Z,10Z)) + Reduced ferredoxin + 2 H2O + 4 NADP+  (chloroplast)
   Genes: (CRv4_Au5.s13.g4871.t1 and CRv4_Au5.s16.g6229.t1) or (CRv4_Au5.s13.g4871.t1 and CRv4_Au5.s17.g7064.t1) or (CRv4_Au5.s13.g4871.t1 and CRv4_Au5.s3.g10824.t1) or (CRv4_Au5.s13.g4871.t1 and CRv4_Au5.s6.g13523.t1) or (CRv4_Au5.s13.g4871.t1 and CRv4_Au5.s7.g14133.t1)

42. digalatcosyldiacylglycerol 16-carbon delta4-desaturase (18:1(9Z)/16:3(4Z,7Z,10Z))
   Digalactosyldiacylglycerol (1-(9Z)-octadecenoyl,2-(7Z,10Z)-hexadecadienoyl, 18:1(9Z)/16:2(7Z,10Z)) + Oxidized ferredoxin + 4 NADPH + O2 → Digalactosyldiacylglycerol (1-(9Z)-octadecenoyl,2-(4Z,7Z,10Z)-hexadecatrienoyl, 18:1(9Z)/16:3(4Z,7Z,10Z)) + Reduced ferredoxin + 2 H2O + 4 NADP+  (chloroplast)
   Genes: CRv4_Au5.s16.g6229.t1 or CRv4_Au5.s17.g7064.t1 or CRv4_Au5.s3.g10824.t1 or CRv4_Au5.s6.g13523.t1 or CRv4_Au5.s7.g14133.t1

43. omega-6 desaturase (18:2(9Z,12Z)/16:3(4Z,7Z,10Z))
   Digalactosyldiacylglycerol (1-(9Z)-octadecenoyl,2-(4Z,7Z,10Z)-hexadecatrienoyl, 18:1(9Z)/16:3(4Z,7Z,10Z)) + Oxidized ferredoxin + 4 NADPH + O2 → Digalactosyldiacylglycerol (1-(9Z,12Z)-octadecadienoyl,2-(4Z,7Z,10Z)-hexadecatrienoyl, 18:2(9Z,12Z)/16:3(4Z,7Z,10Z)) + Reduced ferredoxin + 2 H2O + 4 NADP+  (chloroplast)
   Genes: (CRv4_Au5.s13.g4871.t1 and CRv4_Au5.s16.g6229.t1) or (CRv4_Au5.s13.g4871.t1 and CRv4_Au5.s17.g7064.t1) or (CRv4_Au5.s13.g4871.t1 and CRv4_Au5.s3.g10824.t1) or (CRv4_Au5.s13.g4871.t1 and CRv4_Au5.s6.g13523.t1) or (CRv4_Au5.s13.g4871.t1 and CRv4_Au5.s7.g14133.t1)

44. digalactosyl-diacylglycerol galactohydrolase (18:2(9Z,12Z)/16:3(4Z,7Z,10Z))
   Digalactosyldiacylglycerol (1-(9Z,12Z)-octadecadienoyl,2-(4Z,7Z,10Z)-hexadecatrienoyl, 18:2(9Z,12Z)/16:3(4Z,7Z,10Z)) + H2O → D-Galactose + Monogalactosyldiacylglycerol (1-(9Z,12Z)-octadecadienoyl,2-(4Z,7Z,10Z)-hexadecatrienoyl, 18:2(9Z,12Z)/16:3(4Z,7Z,10Z))  (chloroplast)
   Genes: CRv4_Au5.s1.g1496.t1

45. omega-3 desaturase (18:3(9Z,12Z,15Z)/16:3(4Z,7Z,10Z)) (DGDG)
   Digalactosyldiacylglycerol (1-(9Z,12Z)-octadecadienoyl,2-(4Z,7Z,10Z)-hexadecatrienoyl, 18:2(9Z,12Z)/16:3(4Z,7Z,10Z)) + Oxidized ferredoxin + 4 NADPH + O2 → Digalactosyldiacylglycerol (1-(9Z,12Z,15Z)-octadecatrienoyl,2-(4Z,7Z,10Z)-hexadecatrienoyl, 18:3(9Z,12Z,15Z)/16:3(4Z,7Z,10Z)) + Reduced ferredoxin + 2 H2O + 4 NADP+  (chloroplast)
   Genes: (CRv4_Au5.s1.g1737.t1 and CRv4_Au5.s16.g6229.t1) or (CRv4_Au5.s1.g1737.t1 and CRv4_Au5.s17.g7064.t1) or (CRv4_Au5.s1.g1737.t1 and CRv4_Au5.s3.g10824.t1) or (CRv4_Au5.s1.g1737.t1 and CRv4_Au5.s6.g13523.t1) or (CRv4_Au5.s1.g1737.t1 and CRv4_Au5.s7.g14133.t1)

46. digalatcosyldiacylglycerol 16-carbon delta4-desaturase (18:3(9Z,12Z,15Z)/16:4(4Z,7Z,10Z,13Z))
   Digalactosyldiacylglycerol (1-(9Z,12Z,15Z)-octadecatrienoyl,2-(4Z,7Z,10Z)-hexadecatrienoyl, 18:3(9Z,12Z,15Z)/16:3(4Z,7Z,10Z)) + Oxidized ferredoxin + 4 NADPH + O2 → Digalactosyldiacylglycerol (1-(9Z,12Z,15Z)-octadecatrienoyl,2-(4Z,7Z,10Z,13Z)-hexadecatetraenoyl, 18:3(9Z,12Z,15Z)/16:4(4Z,7Z,10Z,13Z)) + Reduced ferredoxin + 2 H2O + 4 NADP+  (chloroplast)
   Genes: CRv4_Au5.s16.g6229.t1 or CRv4_Au5.s17.g7064.t1 or CRv4_Au5.s3.g10824.t1 or CRv4_Au5.s6.g13523.t1 or CRv4_Au5.s7.g14133.t1

47. digalactosyl-diacylglycerol galactohydrolase (18:3(9Z,12Z,15Z)/16:4(4Z,7Z,10Z,13Z))
   Digalactosyldiacylglycerol (1-(9Z,12Z,15Z)-octadecatrienoyl,2-(4Z,7Z,10Z,13Z)-hexadecatetraenoyl, 18:3(9Z,12Z,15Z)/16:4(4Z,7Z,10Z,13Z)) + H2O → D-Galactose + Monogalactosyldiacylglycerol (1-(9Z,12Z,15Z)-octadecatrienoyl,2-(4Z,7Z,10Z,13Z)-hexadecatetraenoyl, 18:3(9Z,12Z,15Z)/16:4(4Z,7Z,10Z,13Z))  (chloroplast)
   Genes: CRv4_Au5.s1.g1496.t1

48. digalactosyl-diacylglycerol galactohydrolase (18:3(9Z,12Z,15Z)/16:3(4Z,7Z,10Z))
   Digalactosyldiacylglycerol (1-(9Z,12Z,15Z)-octadecatrienoyl,2-(4Z,7Z,10Z)-hexadecatrienoyl, 18:3(9Z,12Z,15Z)/16:3(4Z,7Z,10Z)) + H2O → D-Galactose + Monogalactosyldiacylglycerol (1-(9Z,12Z,15Z)-octadecatrienoyl,2-(4Z,7Z,10Z)-hexadecatrienoyl, 18:3(9Z,12Z,15Z)/16:3(4Z,7Z,10Z))  (chloroplast)
   Genes: CRv4_Au5.s1.g1496.t1

49. digalactosyl-diacylglycerol galactohydrolase (18:1(9Z)/16:2(7Z,10Z))
   Digalactosyldiacylglycerol (1-(9Z)-octadecenoyl,2-(7Z,10Z)-hexadecadienoyl, 18:1(9Z)/16:2(7Z,10Z)) + H2O → D-Galactose + Monogalactosyldiacylglycerol (1-(9Z)-octadecenoyl,2-(7Z,10Z)-hexadecadienoyl, 18:1(9Z)/16:2(7Z,10Z))  (chloroplast)
   Genes: CRv4_Au5.s1.g1496.t1

50. omega-3 desaturase (18:1(9Z)/16:3(7Z,10Z,13Z)) (DGDG)
   Digalactosyldiacylglycerol (1-(9Z)-octadecenoyl,2-(7Z,10Z)-hexadecadienoyl, 18:1(9Z)/16:2(7Z,10Z)) + Oxidized ferredoxin + 4 NADPH + O2 → Digalactosyldiacylglycerol (1-(9Z)-octadecenoyl,2-(7Z,10Z,13Z)-hexadecatrienoyl, 18:1(9Z)/16:3(7Z,10Z,13Z)) + Reduced ferredoxin + 2 H2O + 4 NADP+  (chloroplast)
   Genes: (CRv4_Au5.s1.g1737.t1 and CRv4_Au5.s16.g6229.t1) or (CRv4_Au5.s1.g1737.t1 and CRv4_Au5.s17.g7064.t1) or (CRv4_Au5.s1.g1737.t1 and CRv4_Au5.s3.g10824.t1) or (CRv4_Au5.s1.g1737.t1 and CRv4_Au5.s6.g13523.t1) or (CRv4_Au5.s1.g1737.t1 and CRv4_Au5.s7.g14133.t1)

51. digalactosyl-diacylglycerol galactohydrolase (18:1(9Z)/16:3(7Z,10Z,13Z))
   Digalactosyldiacylglycerol (1-(9Z)-octadecenoyl,2-(7Z,10Z,13Z)-hexadecatrienoyl, 18:1(9Z)/16:3(7Z,10Z,13Z)) + H2O → D-Galactose + Monogalactosyldiacylglycerol (1-(9Z)-octadecenoyl,2-(7Z,10Z,13Z)-hexadecatrienoyl, 18:1(9Z)/16:3(7Z,10Z,13Z))  (chloroplast)
   Genes: CRv4_Au5.s1.g1496.t1

52. omega-6 desaturase (18:2(9Z,12Z)/16:3(7Z,10Z,13Z)) (DGDG)
   Digalactosyldiacylglycerol (1-(9Z)-octadecenoyl,2-(7Z,10Z,13Z)-hexadecatrienoyl, 18:1(9Z)/16:3(7Z,10Z,13Z)) + Oxidized ferredoxin + 4 NADPH + O2 → Digalactosyldiacylglycerol (1-(9Z,12Z)-octadecadienoyl,2-(7Z,10Z,13Z)-hexadecatrienoyl, 18:2(9Z,12Z)/16:3(7Z,10Z,13Z)) + Reduced ferredoxin + 2 H2O + 4 NADP+  (chloroplast)
   Genes: (CRv4_Au5.s13.g4871.t1 and CRv4_Au5.s16.g6229.t1) or (CRv4_Au5.s13.g4871.t1 and CRv4_Au5.s17.g7064.t1) or (CRv4_Au5.s13.g4871.t1 and CRv4_Au5.s3.g10824.t1) or (CRv4_Au5.s13.g4871.t1 and CRv4_Au5.s6.g13523.t1) or (CRv4_Au5.s13.g4871.t1 and CRv4_Au5.s7.g14133.t1)

53. digalactosyl-diacylglycerol galactohydrolase (18:2(9Z,12Z)/16:3(7Z,10Z,13Z))
   Digalactosyldiacylglycerol (1-(9Z,12Z)-octadecadienoyl,2-(7Z,10Z,13Z)-hexadecatrienoyl, 18:2(9Z,12Z)/16:3(7Z,10Z,13Z)) + H2O → D-Galactose + Monogalactosyldiacylglycerol (1-(9Z,12Z)-octadecadienoyl,2-(7Z,10Z,13Z)-hexadecatrienoyl, 18:2(9Z,12Z)/16:3(7Z,10Z,13Z))  (chloroplast)
   Genes: CRv4_Au5.s1.g1496.t1

54. omega-3 desaturase (18:3(9Z,12Z,15Z)/16:3(7Z,10Z,13Z)) (DGDG)
   Digalactosyldiacylglycerol (1-(9Z,12Z)-octadecadienoyl,2-(7Z,10Z,13Z)-hexadecatrienoyl, 18:2(9Z,12Z)/16:3(7Z,10Z,13Z)) + Oxidized ferredoxin + 4 NADPH + O2 → Digalactosyldiacylglycerol (1-(9Z,12Z,15Z)-octadecatrienoyl,2-(7Z,10Z,13Z)-hexadecatrienoyl, 18:3(9Z,12Z,15Z)/16:3(7Z,10Z,13Z)) + Reduced ferredoxin + 2 H2O + 4 NADP+  (chloroplast)
   Genes: (CRv4_Au5.s1.g1737.t1 and CRv4_Au5.s16.g6229.t1) or (CRv4_Au5.s1.g1737.t1 and CRv4_Au5.s17.g7064.t1) or (CRv4_Au5.s1.g1737.t1 and CRv4_Au5.s3.g10824.t1) or (CRv4_Au5.s1.g1737.t1 and CRv4_Au5.s6.g13523.t1) or (CRv4_Au5.s1.g1737.t1 and CRv4_Au5.s7.g14133.t1)

55. digalactosyl-diacylglycerol galactohydrolase (18:3(9Z,12Z,15Z)/16:3(7Z,10Z,13Z))
   Digalactosyldiacylglycerol (1-(9Z,12Z,15Z)-octadecatrienoyl,2-(7Z,10Z,13Z)-hexadecatrienoyl, 18:3(9Z,12Z,15Z)/16:3(7Z,10Z,13Z)) + H2O → D-Galactose + Monogalactosyldiacylglycerol (1-(9Z,12Z,15Z)-octadecatrienoyl,2-(7Z,10Z,13Z)-hexadecatrienoyl, 18:3(9Z,12Z,15Z)/16:3(7Z,10Z,13Z))  (chloroplast)
   Genes: CRv4_Au5.s1.g1496.t1

56. omega-3 desaturase (18:3(9Z,12Z,15Z)/16:4(4Z,7Z,10Z,13Z)) (DGDG)
   Digalactosyldiacylglycerol (1-(9Z,12Z,15Z)-octadecatrienoyl,2-(7Z,10Z,13Z)-hexadecatrienoyl, 18:3(9Z,12Z,15Z)/16:3(7Z,10Z,13Z)) + Oxidized ferredoxin + 4 NADPH + O2 → Digalactosyldiacylglycerol (1-(9Z,12Z,15Z)-octadecatrienoyl,2-(4Z,7Z,10Z,13Z)-hexadecatetraenoyl, 18:3(9Z,12Z,15Z)/16:4(4Z,7Z,10Z,13Z)) + Reduced ferredoxin + 2 H2O + 4 NADP+  (chloroplast)
   Genes: (CRv4_Au5.s1.g1737.t1 and CRv4_Au5.s16.g6229.t1) or (CRv4_Au5.s1.g1737.t1 and CRv4_Au5.s17.g7064.t1) or (CRv4_Au5.s1.g1737.t1 and CRv4_Au5.s3.g10824.t1) or (CRv4_Au5.s1.g1737.t1 and CRv4_Au5.s6.g13523.t1) or (CRv4_Au5.s1.g1737.t1 and CRv4_Au5.s7.g14133.t1)

57. omega-6 desaturase (18:2(9Z,12Z)/16:2(7Z,10Z)) (DGDG)
   Digalactosyldiacylglycerol (1-(9Z)-octadecenoyl,2-(7Z,10Z)-hexadecadienoyl, 18:1(9Z)/16:2(7Z,10Z)) + Oxidized ferredoxin + 4 NADPH + O2 → Digalactosyldiacylglycerol (1-(9Z,12Z)-octadecadienoyl,2-(7Z,10Z)-hexadecadienoyl, 18:2(9Z,12Z)/16:2(7Z,10Z)) + Reduced ferredoxin + 2 H2O + 4 NADP+  (chloroplast)
   Genes: (CRv4_Au5.s13.g4871.t1 and CRv4_Au5.s16.g6229.t1) or (CRv4_Au5.s13.g4871.t1 and CRv4_Au5.s17.g7064.t1) or (CRv4_Au5.s13.g4871.t1 and CRv4_Au5.s3.g10824.t1) or (CRv4_Au5.s13.g4871.t1 and CRv4_Au5.s6.g13523.t1) or (CRv4_Au5.s13.g4871.t1 and CRv4_Au5.s7.g14133.t1)

58. digalatcosyldiacylglycerol 16-carbon delta4-desaturase (18:2(9Z,12Z)/16:3(4Z,7Z,10Z))
   Digalactosyldiacylglycerol (1-(9Z,12Z)-octadecadienoyl,2-(7Z,10Z)-hexadecadienoyl, 18:2(9Z,12Z)/16:2(7Z,10Z)) + Oxidized ferredoxin + 4 NADPH + O2 → Digalactosyldiacylglycerol (1-(9Z,12Z)-octadecadienoyl,2-(4Z,7Z,10Z)-hexadecatrienoyl, 18:2(9Z,12Z)/16:3(4Z,7Z,10Z)) + Reduced ferredoxin + 2 H2O + 4 NADP+  (chloroplast)
   Genes: CRv4_Au5.s16.g6229.t1 or CRv4_Au5.s17.g7064.t1 or CRv4_Au5.s3.g10824.t1 or CRv4_Au5.s6.g13523.t1 or CRv4_Au5.s7.g14133.t1

59. digalactosyl-diacylglycerol galactohydrolase (18:2(9Z,12Z)/16:2(7Z,10))
   Digalactosyldiacylglycerol (1-(9Z,12Z)-octadecadienoyl,2-(7Z,10Z)-hexadecadienoyl, 18:2(9Z,12Z)/16:2(7Z,10Z)) + H2O → D-Galactose + Monogalactosyldiacylglycerol (1-(9Z,12Z)-octadecadienoyl,2-(7Z,10Z)-hexadecadienoyl, 18:2(9Z,12Z)/16:2(7Z,10Z))  (chloroplast)
   Genes: CRv4_Au5.s1.g1496.t1

60. omega-3 desaturase (18:2(9Z,12Z)/16:3(7Z,10Z,13Z)) (DGDG)
   Digalactosyldiacylglycerol (1-(9Z,12Z)-octadecadienoyl,2-(7Z,10Z)-hexadecadienoyl, 18:2(9Z,12Z)/16:2(7Z,10Z)) + Oxidized ferredoxin + 4 NADPH + O2 → Digalactosyldiacylglycerol (1-(9Z,12Z)-octadecadienoyl,2-(7Z,10Z,13Z)-hexadecatrienoyl, 18:2(9Z,12Z)/16:3(7Z,10Z,13Z)) + Reduced ferredoxin + 2 H2O + 4 NADP+  (chloroplast)
   Genes: (CRv4_Au5.s1.g1737.t1 and CRv4_Au5.s16.g6229.t1) or (CRv4_Au5.s1.g1737.t1 and CRv4_Au5.s17.g7064.t1) or (CRv4_Au5.s1.g1737.t1 and CRv4_Au5.s3.g10824.t1) or (CRv4_Au5.s1.g1737.t1 and CRv4_Au5.s6.g13523.t1) or (CRv4_Au5.s1.g1737.t1 and CRv4_Au5.s7.g14133.t1)

61. omega-3 desaturase (18:3(9Z,12Z,15Z)/16:2(7Z,10Z)) (DGDG)
   Digalactosyldiacylglycerol (1-(9Z,12Z)-octadecadienoyl,2-(7Z,10Z)-hexadecadienoyl, 18:2(9Z,12Z)/16:2(7Z,10Z)) + Oxidized ferredoxin + 4 NADPH + O2 → Digalactosyldiacylglycerol (1-(9Z,12Z,15Z)-octadecatrienoyl,2-(7Z,10Z)-hexadecadienoyl, 18:3(9Z,12Z,15Z)/16:2(7Z,10Z)) + Reduced ferredoxin + 2 H2O + 4 NADP+  (chloroplast)
   Genes: (CRv4_Au5.s1.g1737.t1 and CRv4_Au5.s16.g6229.t1) or (CRv4_Au5.s1.g1737.t1 and CRv4_Au5.s17.g7064.t1) or (CRv4_Au5.s1.g1737.t1 and CRv4_Au5.s3.g10824.t1) or (CRv4_Au5.s1.g1737.t1 and CRv4_Au5.s6.g13523.t1) or (CRv4_Au5.s1.g1737.t1 and CRv4_Au5.s7.g14133.t1)

62. digalatcosyldiacylglycerol 16-carbon delta4-desaturase (18:3(9Z,12Z,15Z)/16:3(4Z,7Z,10Z))
   Digalactosyldiacylglycerol (1-(9Z,12Z,15Z)-octadecatrienoyl,2-(7Z,10Z)-hexadecadienoyl, 18:3(9Z,12Z,15Z)/16:2(7Z,10Z)) + Oxidized ferredoxin + 4 NADPH + O2 → Digalactosyldiacylglycerol (1-(9Z,12Z,15Z)-octadecatrienoyl,2-(4Z,7Z,10Z)-hexadecatrienoyl, 18:3(9Z,12Z,15Z)/16:3(4Z,7Z,10Z)) + Reduced ferredoxin + 2 H2O + 4 NADP+  (chloroplast)
   Genes: CRv4_Au5.s16.g6229.t1 or CRv4_Au5.s17.g7064.t1 or CRv4_Au5.s3.g10824.t1 or CRv4_Au5.s6.g13523.t1 or CRv4_Au5.s7.g14133.t1

63. digalactosyl-diacylglycerol galactohydrolase (18:3(9Z,12Z,15Z)/16:2(7Z,10))
   Digalactosyldiacylglycerol (1-(9Z,12Z,15Z)-octadecatrienoyl,2-(7Z,10Z)-hexadecadienoyl, 18:3(9Z,12Z,15Z)/16:2(7Z,10Z)) + H2O → D-Galactose + Monogalactosyldiacylglycerol (1-(9Z,12Z,15Z)-octadecatrienoyl,2-(7Z,10Z)-hexadecadienoyl, 18:3(9Z,12Z,15Z)/16:2(7Z,10Z))  (chloroplast)
   Genes: CRv4_Au5.s1.g1496.t1

64. omega-3 desaturase (18:3(9Z,12Z,15Z)/16:3(7Z,10Z,13Z)) (DGDG)
   Digalactosyldiacylglycerol (1-(9Z,12Z,15Z)-octadecatrienoyl,2-(7Z,10Z)-hexadecadienoyl, 18:3(9Z,12Z,15Z)/16:2(7Z,10Z)) + Oxidized ferredoxin + 4 NADPH + O2 → Digalactosyldiacylglycerol (1-(9Z,12Z,15Z)-octadecatrienoyl,2-(7Z,10Z,13Z)-hexadecatrienoyl, 18:3(9Z,12Z,15Z)/16:3(7Z,10Z,13Z)) + Reduced ferredoxin + 2 H2O + 4 NADP+  (chloroplast)
   Genes: (CRv4_Au5.s1.g1737.t1 and CRv4_Au5.s16.g6229.t1) or (CRv4_Au5.s1.g1737.t1 and CRv4_Au5.s17.g7064.t1) or (CRv4_Au5.s1.g1737.t1 and CRv4_Au5.s3.g10824.t1) or (CRv4_Au5.s1.g1737.t1 and CRv4_Au5.s6.g13523.t1) or (CRv4_Au5.s1.g1737.t1 and CRv4_Au5.s7.g14133.t1)

65. omega-6 desaturase (18:2(9Z,12Z)/16:1(7Z)) (DGDG)
   Digalactosyldiacylglycerol (1-(9Z)-octadecenoyl,2-(7Z)-hexadecenoyl, 18:1(9Z)/16:1(7Z)) + Oxidized ferredoxin + 4 NADPH + O2 → Digalactosyldiacylglycerol (1-(9Z,12Z)-octadecadienoyl,2-(7Z)-hexadecenoyl, 18:2(9Z,12Z)/16:1(7Z)) + Reduced ferredoxin + 2 H2O + 4 NADP+  (chloroplast)
   Genes: (CRv4_Au5.s13.g4871.t1 and CRv4_Au5.s16.g6229.t1) or (CRv4_Au5.s13.g4871.t1 and CRv4_Au5.s17.g7064.t1) or (CRv4_Au5.s13.g4871.t1 and CRv4_Au5.s3.g10824.t1) or (CRv4_Au5.s13.g4871.t1 and CRv4_Au5.s6.g13523.t1) or (CRv4_Au5.s13.g4871.t1 and CRv4_Au5.s7.g14133.t1)

66. digalactosyl-diacylglycerol galactohydrolase (18:2(9Z,12Z)/16:1(7Z))
   Digalactosyldiacylglycerol (1-(9Z,12Z)-octadecadienoyl,2-(7Z)-hexadecenoyl, 18:2(9Z,12Z)/16:1(7Z)) + H2O → D-Galactose + Monogalactosyldiacylglycerol (1-(9Z,12Z)-octadecadienoyl,2-(7Z)-hexadecenoyl, 18:2(9Z,12Z)/16:1(7Z))  (chloroplast)
   Genes: CRv4_Au5.s1.g1496.t1

67. omega-6 desaturase (18:2(9Z,12Z)/16:2(7Z,10Z)) (DGDG)
   Digalactosyldiacylglycerol (1-(9Z,12Z)-octadecadienoyl,2-(7Z)-hexadecenoyl, 18:2(9Z,12Z)/16:1(7Z)) + Oxidized ferredoxin + 4 NADPH + O2 → Digalactosyldiacylglycerol (1-(9Z,12Z)-octadecadienoyl,2-(7Z,10Z)-hexadecadienoyl, 18:2(9Z,12Z)/16:2(7Z,10Z)) + Reduced ferredoxin + 2 H2O + 4 NADP+  (chloroplast)
   Genes: (CRv4_Au5.s13.g4871.t1 and CRv4_Au5.s16.g6229.t1) or (CRv4_Au5.s13.g4871.t1 and CRv4_Au5.s17.g7064.t1) or (CRv4_Au5.s13.g4871.t1 and CRv4_Au5.s3.g10824.t1) or (CRv4_Au5.s13.g4871.t1 and CRv4_Au5.s6.g13523.t1) or (CRv4_Au5.s13.g4871.t1 and CRv4_Au5.s7.g14133.t1)

Subsystem: Glycerolipid metabolism